bin1 (pavan-kumar-s/community_modelling): L-methionine degradation III
Organism: an organism or community that the file does not name
21 reactions and 18 genes.

reaction | equation | compartment | EC | gene rule | PMID
rxn00011_c0: pyruvate:thiamin diphosphate acetaldehydetransferase (decarboxylating) | H+ + Pyruvate + TPP => CO2 + 2-Hydroxyethyl-ThPP | cytosol | 1.2.4.1 | ((NODE_1_1426365_1428041 or NODE_11_207365_205680 or NODE_12_149937_148312 or NODE_32_3696_5327 or NODE_5_245338_247059) and NODE_5_247065_247553 and NODE_5_285650_288310) or NODE_1_9903_11555 | -
rxn00544_c0: rxn00544 | TPP + Acetaldehyde <=> 2-Hydroxyethyl-ThPP | cytosol | 4.1.1.1 | NODE_1_9903_11555 | -
rxn00168_c0: pyruvate carboxy-lyase (acetaldehyde-forming) | H+ + Pyruvate => CO2 + Acetaldehyde | cytosol | 4.1.1.1 | NODE_1_9903_11555 | -
rxn00543_c0: Ethanol:NAD+ oxidoreductase | NAD + Ethanol <=> H+ + NADH + Acetaldehyde | cytosol | 1.1.1.1 | NODE_1_970365_969364 or NODE_1_857598_858713 | -
rxn00763_c0: Glycerol:NAD+ oxidoreductase | NAD + Glycerol <=> H+ + NADH + D-Glyceraldehyde | cytosol | 1.1.1.21, 1.1.1.139 | NODE_1_1124877_1125860 or NODE_1_970365_969364 or NODE_1_588820_589674 or NODE_1_857598_858713 or NODE_1_1128246_1127326 or NODE_12_80119_81090 or NODE_2_496515_497324 | -
rxn01530_c0: Retinol:NAD+ oxidoreductase | NAD + Retinol <=> H+ + NADH + Retinal | cytosol | 1.1.1.105 | NODE_1_970365_969364 or NODE_1_857598_858713 or NODE_3_258429_257626 | -
rxn01710_c0: Propane-1,3-diol:NAD+ 1-oxidoreductase | H+ + NADH + Propanal <=> NAD + Optal | cytosol | 1.1.1.1 | NODE_1_970365_969364 or NODE_1_857598_858713 or NODE_35_47694_48833 | -
rxn01902_c0: Phenylethylalcohol:NAD+ oxidoreductase | NAD + 2-phenylethanol <=> H+ + NADH + alpha-Tolualdehyde | cytosol | 1.1.1.1 | NODE_1_970365_969364 or NODE_1_874202_873123 or NODE_1_857598_858713 | -
rxn02996_c0: 4-Hydroxyphenylethanol:NAD+ oxidoreductase | NAD + Tyrosol <=> H+ + NADH + 4-Hydroxyphenylacetaldehyde | cytosol | 1.1.1.1 | NODE_1_970365_969364 or NODE_1_874202_873123 or NODE_1_857598_858713 | -
rxn03282_c0: rxn03282 | NAD + 5beta-Cholestane-3alpha,7alpha,26-triol <=> H+ + NADH + 3alpha,7alpha-Dihydroxy-5beta-cholestan-26-al | cytosol | 1.1.1.1 | NODE_1_970365_969364 or NODE_1_857598_858713 | -
rxn03333_c0: 3,4-Dihydroxyphenylethyleneglycol:NAD+ oxidoreductase | NAD + 3,4-Dihydroxyphenylethyleneglycol <=> H+ + NADH + 3,4-Dihydroxymandelaldehyde | cytosol | 1.1.1.1 | NODE_1_970365_969364 or NODE_1_857598_858713 | -
rxn03955_c0: 3-Methylbutanol:NAD(P) oxidoreductase | NAD + Isoamyl alcohol <=> H+ + NADH + 3-Methylbutanal | cytosol | 1.1.1.1 | NODE_1_970365_969364 or NODE_1_857598_858713 | -
rxn04726_c0: 1-hydroxymethylnaphthalene:NAD+ oxidoreductase | NAD + 1-Naphthalenemethanol <=> H+ + NADH + 1-Naphthaldehyde | cytosol | 1.1.1.1 | NODE_1_970365_969364 or NODE_1_857598_858713 | -
rxn04736_c0: (2-naphthyl)methanol:NAD+ oxidoreductase | NAD + (2-Naphthyl)methanol <=> H+ + NADH + 2-Naphthaldehyde | cytosol | 1.1.1.1 | NODE_1_970365_969364 or NODE_1_857598_858713 | -
rxn04908_c0: Trichloroethanol:NAD+ oxidoreductase | H+ + NADH + Chloral hydrate => H2O + NAD + Trichloroethanol | cytosol | 1.1.1.1 | NODE_1_970365_969364 or NODE_1_857598_858713 | -
rxn11809_c0: alcophosphamide:NAD+ oxidoreductase | H+ + NADH + Aldophosphamide <=> NAD + Alcophosphamide | cytosol | 1.1.1.1 | NODE_1_970365_969364 or NODE_1_857598_858713 | -
rxn11834_c0: 2-phenyl-1,3-propanediol monocarbamate:NAD+ oxidoreductase | NAD + 2-Phenyl-1,3-propanediol monocarbamate <=> H+ + NADH + 3-Carbamoyl-2-phenylpropionaldehyde | cytosol | 1.1.1.1 | NODE_1_970365_969364 or NODE_1_857598_858713 | -
rxn11838_c0: 4-hydroxy-5-phenyltetrahydro-1,3-oxazin-2-one:NAD+ oxidoreductase | NAD + 4-Hydroxy-5-phenyltetrahydro-1,3-oxazin-2-one <=> H+ + NADH + 5-Phenyl-1,3-oxazinane-2,4-dione | cytosol | 1.1.1.1 | NODE_1_970365_969364 or NODE_1_857598_858713 | -
rxn13209_c0: 4-Methyl-2-oxopentanoate decarboxylase | H+ + 4MOP => CO2 + 3-Methylbutanal | cytosol | 4.1.1.1 | NODE_1_9903_11555 | -
rxn14054_c0: trans-3-Chloro-2-propene-1-ol:NAD+ oxidoreductase | NAD + trans-3-Chloro-2-propene-1-ol <=> H+ + NADH + 3-Chloroallyl aldehyde | cytosol | 1.1.1.1 | NODE_1_970365_969364 or NODE_1_857598_858713 | -
rxn14089_c0: cis-3-Chloro-2-propene-1-ol:NAD+ oxidoreductase | NAD + cis-3-Chloro-2-propene-1-ol <=> H+ + NADH + cis-3-Chloroallyl aldehyde | cytosol | 1.1.1.1 | NODE_1_970365_969364 or NODE_1_857598_858713 | -